Glycine, serine and threonine metabolism - Streptococcus intermedius C270
KEGG pathway siu00260
Organism: Streptococcus intermedius C270 (Prokaryotes > Bacteria > Bacilli > Streptococcus)
Genes are placed on KEGG's reference pathway by orthology. The organism may not use every step.
Class: Metabolism > Amino acid metabolism

[Threonine biosynthesis, aspartate => homoserine => threonine (module M00018, complete in this genome)]
1) L-Aspartate => 4-Phospho-L-aspartate. ATP + L-Aspartate <=> ADP + 4-Phospho-L-aspartate (R00480, EC 2.7.2.4). Catalysed by aspartate kinase: lysC (SII_1431).
2) 4-Phospho-L-aspartate => L-Aspartate 4-semialdehyde. L-Aspartate 4-semialdehyde + Orthophosphate + NADP+ <=> 4-Phospho-L-aspartate + NADPH + H+ (R02291, EC 1.2.1.11). Catalysed by aspartate-semialdehyde dehydrogenase: asd (SII_0613).
3) L-Aspartate 4-semialdehyde <=> L-Homoserine. L-Homoserine + NAD+ <=> L-Aspartate 4-semialdehyde + NADH + H+ (R01773, EC 1.1.1.3). Catalysed by homoserine dehydrogenase: hom (SII_0699). Alternatively: L-Homoserine + NADP+ <=> L-Aspartate 4-semialdehyde + NADPH + H+ (R01775, EC 1.1.1.3). Catalysed by homoserine dehydrogenase: hom.
4) L-Homoserine => O-Phospho-L-homoserine. ATP + L-Homoserine <=> ADP + O-Phospho-L-homoserine (R01771, EC 2.7.1.39). Catalysed by homoserine kinase: thrB (SII_0700).
5) O-Phospho-L-homoserine => L-Threonine. O-Phospho-L-homoserine + H2O <=> L-Threonine + Orthophosphate (R01466, EC 4.2.3.1). Catalysed by threonine synthase: thrC (SII_0112).

[Further reactions]
* Glycine <=> L-Serine. 5,10-Methylenetetrahydrofolate + Glycine + H2O <=> Tetrahydrofolate + L-Serine (R00945, EC 2.1.2.1). Catalysed by glycine hydroxymethyltransferase: glyA (SII_0794).
* L-Serine => Pyruvate. L-Serine <=> Pyruvate + Ammonia (R00220, EC 4.3.1.17). Catalysed by L-serine dehydratase: sdaB (SII_1845), sdaA (SII_1846).
* O-Phospho-L-serine => L-Serine. O-Phospho-L-serine + H2O <=> L-Serine + Orthophosphate (R00582, EC 3.1.3.3). Catalysed by phosphoserine phosphatase: serB (SII_0589).
* L-Allothreonine => L-2-Amino-3-oxobutanoic acid. L-Allothreonine + NADP+ <=> L-2-Amino-3-oxobutanoic acid + NADPH + H+ (R10851, EC 1.1.1.381). Catalysed by 3-hydroxy acid dehydrogenase / malonic semialdehyde reductase: SII_0327.
* D-Glycerate => 2-Phospho-D-glycerate. D-Glycerate + ATP <=> 2-Phospho-D-glycerate + ADP (R08572, EC 2.7.1.165). Catalysed by glycerate 2-kinase: SII_0590.
* 2-Phospho-D-glycerate <=> 3-Phospho-D-glycerate (R01518, EC 5.4.2.11). Catalysed by 2,3-bisphosphoglycerate-dependent phosphoglycerate mutase: gpmA (SII_0410).

[Modules complete in this genome]
* Threonine biosynthesis, aspartate => homoserine => threonine (M00018)
